One subsystem of Model Exported from COBRA Toolbox (emilpaulitz/PCM), a genome-scale metabolic model of an organism or community that the file does not name: 3 reactions and 4 genes.

1. Carbamoyl-phosphate:L-ornithine carbamoyltransferase, EC 2.1.3.3
   L-Ornithine + Carbamoyl phosphate <=> Orthophosphate + L-Citrulline  (chloroplast)
   Genes: ATIshikawa_1G67580

2. CBP synthase, EC 6.3.5.5
   H2O, water + 2 Adenosine 5-triphosphate + Glutamine + Bicarbonate => 2 Adenosine 5-diphosphate + Orthophosphate + Glutamate + 2 H+, proton + Carbamoyl phosphate  (chloroplast)
   Genes: ATIshikawa_1G36730 and ATIshikawa_3G36680

3. Gln synthetase, EC 6.3.1.2
   Adenosine 5-triphosphate + Ammonia + Glutamate => Adenosine 5-diphosphate + Orthophosphate + Glutamine + H+, proton  (chloroplast)
   Genes: ATIshikawa_5G35800

Subsystem: MetaCyc:ornithine-citrulline shuttle